One subsystem of GCF_020709245.1 (pascalaldo/bigg_models_data), a genome-scale metabolic model of an organism or community that the file does not name: 52 reactions and 61 genes.
The model file names no subsystems; reactions are grouped by the subsystem or pathway that their identifiers have in BiGG, VMH, KEGG or MetaCyc, so a group may be only a fragment of its pathway.

- 1,2-Diacyl-sn-glycerol (dihexadecanoyl, n-C16:0) [periplasm] → 1,2-Diacyl-sn-glycerol (dihexadecanoyl, n-C16:0) [cytosol]. 1,2 diacylglycerol transport via flipping (periplasm to cytoplasm, n-C16:0), no gene assigned.
- Acetaldehyde [periplasm] ⇌ Acetaldehyde [cytosol]. Acetaldehyde reversible transport (periplasm), spontaneous (no gene).
- Adenine [periplasm] + H+ [periplasm] → Adenine [cytosol] + H+ [cytosol]. Adenine transport via proton symport (reversible) (periplasm), encoded by CLOINNGCF_020709245_02450.
- 2-Aminoethylphosphonate [periplasm] + ATP [cytosol] + H2O [cytosol] → 2-Aminoethylphosphonate [cytosol] + ADP [cytosol] + H+ [cytosol] + Phosphate [cytosol]. AEP transport via ABC system periplasm, encoded by CLOINNGCF_020709245_19650 or (CLOINNGCF_020709245_06520 and CLOINNGCF_020709245_06525 and CLOINNGCF_020709245_20290).
- (2R,4S)-2-methyl-2,3,3,4-tetrahydroxytetrahydrofuran [cytosol] → (2R,4S)-2-methyl-2,3,3,4-tetrahydroxytetrahydrofuran [periplasm]. Quorum signal AI-2 exporter, encoded by CLOINNGCF_020709245_19160.
- D-Alanyl-D-alanine [periplasm] + ATP [cytosol] + H2O [cytosol] → ADP [cytosol] + D-Alanyl-D-alanine [cytosol] + H+ [cytosol] + Phosphate [cytosol]. D-alanyl-D-alanine (DalaDala) transport via ABC system (periplasm), encoded by CLOINNGCF_020709245_15515 or CLOINNGCF_020709245_15520 or (CLOINNGCF_020709245_15515 and CLOINNGCF_020709245_15520).
- L-Aspartate [periplasm] + ATP [cytosol] + H2O [cytosol] → ADP [cytosol] + L-Aspartate [cytosol] + H+ [cytosol] + Phosphate [cytosol]. L-aspartate transport via ABC system (periplasm) (EC 3.6.3.21), encoded by CLOINNGCF_020709245_12765.
- L-Aspartate [periplasm] + Succinate [cytosol] ⇌ L-Aspartate [cytosol] + Succinate [periplasm]. Succinate:aspartate antiporter (periplasm), encoded by CLOINNGCF_020709245_04480.
- Fumarate [periplasm] + Succinate [cytosol] ⇌ Fumarate [cytosol] + Succinate [periplasm]. Succinate:fumarate antiporter (periplasm), encoded by CLOINNGCF_020709245_04480.
- L-Malate [periplasm] + Succinate [cytosol] ⇌ L-Malate [cytosol] + Succinate [periplasm]. Succinate:malate antiporter (periplasm), encoded by CLOINNGCF_020709245_04480.
- ATP [cytosol] + Calcium [periplasm] + H2O [cytosol] → ADP [cytosol] + Calcium [cytosol] + H+ [cytosol] + Phosphate [cytosol]. Calcium transport via ABC system (periplasm) (EC 3.6.3.8), encoded by CLOINNGCF_020709245_07995.
- Cellobiose [extracellular space] + Phosphoenolpyruvate [cytosol] → 6-Phospho-beta-D-glucosyl-(1,4)-D-glucose [cytosol] + Pyruvate [cytosol]. Cellobiose transport via PEPPyr PTS, encoded by CLOINNGCF_020709245_10305 or (CLOINNGCF_020709245_04645 and CLOINNGCF_020709245_15545) or (CLOINNGCF_020709245_06920 and CLOINNGCF_020709245_06930) or (CLOINNGCF_020709245_04645 and CLOINNGCF_020709245_10255 and CLOINNGCF_020709245_15545) or (CLOINNGCF_020709245_04645 and CLOINNGCF_020709245_12705 and CLOINNGCF_020709245_15545) or (CLOINNGCF_020709245_04645 and CLOINNGCF_020709245_10250 and CLOINNGCF_020709245_10255 and CLOINNGCF_020709245_15545) or (CLOINNGCF_020709245_04645 and CLOINNGCF_020709245_06920 and CLOINNGCF_020709245_09955 and CLOINNGCF_020709245_10255 and CLOINNGCF_020709245_15545).
- CO2 [periplasm] ⇌ CO2 [cytosol]. CO2 transporter via diffusion (periplasm), spontaneous (no gene).
- Carbon monoxide [periplasm] ⇌ Carbon monoxide [cytosol]. Co transport via diffusion (periplasm to cytosol), spontaneous (no gene).
- D-Alanine [periplasm] + ATP [cytosol] + H2O [cytosol] → ADP [cytosol] + D-Alanine [cytosol] + H+ [cytosol] + Phosphate [cytosol]. D-alanine transport via ABC peptide transporter, encoded by CLOINNGCF_020709245_05460.
- Flavin adenine dinucleotide oxidized [cytosol] → Flavin adenine dinucleotide oxidized [periplasm]. FAD transporter, periplasm, encoded by CLOINNGCF_020709245_02000.
- Formaldehyde [periplasm] ⇌ Formaldehyde [cytosol]. Formaldehyde transport via diffusion (periplasm), spontaneous (no gene).
- Fe2+ [periplasm] + GTP [cytosol] + H2O [cytosol] → Fe2+ [cytosol] + GDP [cytosol] + H+ [cytosol] + Phosphate [cytosol]. Iron (II) transport via ABC system (GTP) (periplasm), encoded by CLOINNGCF_020709245_00610 or CLOINNGCF_020709245_17895.
- Iron (Fe3+) [periplasm] + GTP [cytosol] + H2O [cytosol] → Iron (Fe3+) [cytosol] + GDP [cytosol] + H+ [cytosol] + Phosphate [cytosol]. Iron (III) transport via ABC system (GTP) (periplasm), encoded by CLOINNGCF_020709245_17895.
- FMN C17H19N4O9P [cytosol] → FMN C17H19N4O9P [periplasm]. FMN transporter, periplasm, encoded by CLOINNGCF_020709245_02000.
- D-Fructose [periplasm] + Phosphoenolpyruvate [cytosol] → D-Fructose 6-phosphate [cytosol] + Pyruvate [cytosol]. Fructose transport via PEP:Pyr PTS (f6p generating) (periplasm), encoded by (CLOINNGCF_020709245_00210 and CLOINNGCF_020709245_13235) or (CLOINNGCF_020709245_13235 and CLOINNGCF_020709245_20555) or (CLOINNGCF_020709245_16535 and CLOINNGCF_020709245_20555).
- D-Fructose [periplasm] + Phosphoenolpyruvate [cytosol] → D-Fructose 1-phosphate [cytosol] + Pyruvate [cytosol]. D-fructose transport via PEP:Pyr PTS (periplasm), encoded by CLOINNGCF_020709245_05560.
- Fumarate [periplasm] + 3 H+ [periplasm] → Fumarate [cytosol] + 3 H+ [cytosol]. Fumarate transport via proton symport (3 H) (periplasm), encoded by CLOINNGCF_020709245_04480.
- ATP [cytosol] + D-Galactose [periplasm] + H2O [cytosol] → ADP [cytosol] + D-Galactose [cytosol] + H+ [cytosol] + Phosphate [cytosol]. D-galactose transport via ABC system (periplasm) (EC 3.6.3.17), encoded by CLOINNGCF_020709245_11470 or CLOINNGCF_020709245_11475 or (CLOINNGCF_020709245_11470 and CLOINNGCF_020709245_11475) or (CLOINNGCF_020709245_11470 and CLOINNGCF_020709245_13710).
- ATP [cytosol] + D-Glucose [periplasm] + H2O [cytosol] → ADP [cytosol] + D-Glucose [cytosol] + H+ [cytosol] + Phosphate [cytosol]. D-glucose transport via ABC system (periplasm) (EC 3.6.3.17), encoded by CLOINNGCF_020709245_06520 or CLOINNGCF_020709245_11470 or CLOINNGCF_020709245_11475 or (CLOINNGCF_020709245_11470 and CLOINNGCF_020709245_11475) or (CLOINNGCF_020709245_11470 and CLOINNGCF_020709245_13710).
- D-Glucose [periplasm] + Phosphoenolpyruvate [cytosol] → D-Glucose 6-phosphate [cytosol] + Pyruvate [cytosol]. D-glucose transport via PEP:Pyr PTS (periplasm), encoded by CLOINNGCF_020709245_10315 or (CLOINNGCF_020709245_00210 and CLOINNGCF_020709245_13235) or (CLOINNGCF_020709245_13235 and CLOINNGCF_020709245_20555) or (CLOINNGCF_020709245_16535 and CLOINNGCF_020709245_20555).
- Glycerol [cytosol] ⇌ Glycerol [periplasm]. Glycerol transport via channel (periplasm), spontaneous (no gene).
- Guanine [periplasm] + H+ [periplasm] → Guanine [cytosol] + H+ [cytosol]. Guanine transport in via proton symport (periplasm), encoded by CLOINNGCF_020709245_10730.
- H2O [periplasm] ⇌ H2O [cytosol]. H2O transport via diffusion (periplasm), spontaneous (no gene).
- Hydrogen [periplasm] ⇌ Hydrogen [cytosol]. Hydrogen transport diffusion (periplasm), spontaneous (no gene).
- ATP [cytosol] + H2O [cytosol] + Potassium [periplasm] → ADP [cytosol] + H+ [periplasm] + Potassium [cytosol] + Phosphate [cytosol]. H+/K+ gastric/non-gastric P-ATPase and ABC ATPase (periplasm) (EC 3.6.3.10, 3.6.3.12), encoded by CLOINNGCF_020709245_07610 and CLOINNGCF_020709245_07615.
- H+ [periplasm] + Hypoxanthine [periplasm] → H+ [cytosol] + Hypoxanthine [cytosol]. Hypoxanthine transport in via proton symport (periplasm), encoded by CLOINNGCF_020709245_10730.
- 2(alpha-D-Mannosyl)-D-glycerate [periplasm] + Phosphoenolpyruvate [cytosol] → 2(alpha-D-Mannosyl-6-phosphate)-D-glycerate [cytosol] + Pyruvate [cytosol]. 2-O-alpha-mannosyl-D-glycerate transport via PEP:Pyr PTS (periplasm), encoded by CLOINNGCF_020709245_05550.
- H+ [periplasm] + Magnesium [periplasm] → H+ [cytosol] + Magnesium [cytosol]. Magnesium transport in via proton symport (periplasm), encoded by CLOINNGCF_020709245_07550.
- Manganese [cytosol] → Manganese [periplasm]. Manganese transport in via permease (no H+), encoded by CLOINNGCF_020709245_10955.
- D-Mannitol [periplasm] + Phosphoenolpyruvate [cytosol] → D-Mannitol 1-phosphate [cytosol] + Pyruvate [cytosol]. Mannitol transport via PEP:Pyr PTS (periplasm), encoded by CLOINNGCF_020709245_10205 or (CLOINNGCF_020709245_09660 and CLOINNGCF_020709245_09665) or (CLOINNGCF_020709245_11045 and CLOINNGCF_020709245_15395).
- ATP [cytosol] + H2O [cytosol] + 1,2-dihexadecanoyl-sn-glycerol 3-phosphate [cytosol] → ADP [cytosol] + H+ [cytosol] + 1,2-dihexadecanoyl-sn-glycerol 3-phosphate [periplasm] + Phosphate [cytosol]. Phosphatidate transport via ABC system (n-C16:0, periplasm), encoded by CLOINNGCF_020709245_01870 or CLOINNGCF_020709245_02920 or CLOINNGCF_020709245_12150.
- ATP [cytosol] + H2O [cytosol] + Phosphatidylglycerol (dihexadecanoyl, n-C16:0) [cytosol] → ADP [cytosol] + H+ [cytosol] + Phosphatidylglycerol (dihexadecanoyl, n-C16:0) [periplasm] + Phosphate [cytosol]. Phosphatidylglycerol transport via ABC system (n-C16:0, periplasm), encoded by CLOINNGCF_020709245_01870 or CLOINNGCF_020709245_02920 or CLOINNGCF_020709245_12150.
- ATP [cytosol] + H2O [cytosol] + Phosphatidylglycerophosphate (dihexadecanoyl, n-C16:0) [cytosol] → ADP [cytosol] + H+ [cytosol] + Phosphatidylglycerophosphate (dihexadecanoyl, n-C16:0) [periplasm] + Phosphate [cytosol]. Phosphatidylglycerophosphate transport via ABC system (n-C16:0, periplasm), encoded by CLOINNGCF_020709245_01870 or CLOINNGCF_020709245_02920 or CLOINNGCF_020709245_12150.
- ATP [cytosol] + H2O [cytosol] + L-Prolinylglycine [periplasm] → ADP [cytosol] + H+ [cytosol] + Phosphate [cytosol] + L-Prolinylglycine [cytosol]. L-Prolinylglycine (Pro-Gly) transport via ABC system (periplasm), encoded by CLOINNGCF_020709245_15515 or CLOINNGCF_020709245_15520 or (CLOINNGCF_020709245_15515 and CLOINNGCF_020709245_15520).
- 3 Hydroxy 4Z decenic acid [periplasm] ⇌ 3 Hydroxy 4Z decenic acid [cytosol]. R 3 Hydroxy acid transport diffusion C101   periplasm, no gene assigned.
- 3 Hydroxydodecanoic acid [periplasm] ⇌ 3 Hydroxydodecanoic acid [cytosol]. R 3 Hydroxy acid transport diffusion C120   periplasm, no gene assigned.
- ATP [cytosol] + Chromate [periplasm] + H2O [cytosol] → ADP [cytosol] + Chromate [cytosol] + H+ [cytosol] + Phosphate [cytosol]. Chromate transport via ABC system (periplasm), encoded by CLOINNGCF_020709245_11070 or CLOINNGCF_020709245_20285.
- Chromate [cytosol] + H+ [periplasm] → Chromate [periplasm] + H+ [cytosol]. Chromate transport out via proton antiport (cytoplasm to periplasm), encoded by CLOINNGCF_020709245_13860.
- ATP [cytosol] + L-Cysteine [cytosol] + H2O [cytosol] → ADP [cytosol] + L-Cysteine [periplasm] + H+ [cytosol] + Phosphate [cytosol]. L-cysteine export via ABC system (cytoplasm to periplasm) (EC 3.6.3.21), encoded by CLOINNGCF_020709245_00255.
- ATP [cytosol] + L-Cysteine [periplasm] + H2O [cytosol] → ADP [cytosol] + L-Cysteine [cytosol] + H+ [cytosol] + Phosphate [cytosol]. L-cysteine uptake via ABC system (periplasm) (EC 3.6.3.21), encoded by CLOINNGCF_020709245_08145 or CLOINNGCF_020709245_14210.
- L-Cysteine [cytosol] → L-Cysteine [periplasm]. L-cysteine export via facilitated transport, encoded by CLOINNGCF_020709245_16270 or CLOINNGCF_020709245_21605.
- ATP [cytosol] + Reduced glutathione [cytosol] + H2O [cytosol] → ADP [cytosol] + Reduced glutathione [periplasm] + H+ [cytosol] + Phosphate [cytosol]. Glutathione export via ABC system (cytoplasm to periplasm), encoded by CLOINNGCF_020709245_00255 or CLOINNGCF_020709245_07480.
- ATP [cytosol] + Reduced glutathione [periplasm] + H2O [cytosol] → ADP [cytosol] + Reduced glutathione [cytosol] + H+ [cytosol] + Phosphate [cytosol]. Reduced glutathione via ABC system (periplasm), encoded by CLOINNGCF_020709245_15525.
- ATP [cytosol] + H2O [cytosol] + L-Valine [periplasm] → ADP [cytosol] + H+ [cytosol] + Phosphate [cytosol] + L-Valine [cytosol]. L-valine transport via ABC system (periplasm), encoded by CLOINNGCF_020709245_05455 or CLOINNGCF_020709245_05460 or (CLOINNGCF_020709245_05245 and CLOINNGCF_020709245_05460) or (CLOINNGCF_020709245_05445 and CLOINNGCF_020709245_05455) or (CLOINNGCF_020709245_05455 and CLOINNGCF_020709245_05460) or (CLOINNGCF_020709245_05445 and CLOINNGCF_020709245_05455 and CLOINNGCF_020709245_05460).
- H+ [periplasm] + L-Valine [cytosol] → H+ [cytosol] + L-Valine [periplasm]. L-valine transport out via proton antiport (periplasm), encoded by CLOINNGCF_020709245_15475.
- H+ [periplasm] + L-Valine [periplasm] → H+ [cytosol] + L-Valine [cytosol]. L-valine reversible transport via proton symport (periplasm), encoded by CLOINNGCF_020709245_15475.

Subsystem: Transport, Inner Membrane